One subsystem of TgondiiRH (maureencarey/paradigm), a genome-scale metabolic model of an organism or community that the file does not name: 12 reactions.
The model file names no subsystems; reactions are grouped by the subsystem or pathway that their identifiers have in BiGG, VMH, KEGG or MetaCyc, so a group may be only a fragment of its pathway.

1. 3-deoxy-D-arabino-heptulosonate 7-phosphate synthetase, EC 2.5.1.54
   D-Erythrose 4-phosphate + H2O + Phosphoenolpyruvate -> 2-Dehydro-3-deoxy-D-arabino-heptonate 7-phosphate + Phosphate  (cytosol)

2. 3-dehydroquinate synthase, EC 4.2.3.4
   2-Dehydro-3-deoxy-D-arabino-heptonate 7-phosphate -> 3-Dehydroquinate + Phosphate  (cytosol)

3. 3-dehydroquinate dehydratase, irreversible, EC 4.2.1.10
   3-Dehydroquinate -> 3-Dehydroshikimate + H2O  (cytosol)

4. Shikimate dehydrogenase, EC 1.1.1.282, 1.1.1.25
   3-Dehydroshikimate + H+ + NADPH <-> NADP+ + Shikimate  (cytosol)

5. Shikimate kinase, EC 2.7.1.71
   ATP + Shikimate -> ADP + H+ + Shikimate 5-phosphate  (cytosol)

6. 3-phosphoshikimate 1-carboxyvinyltransferase, EC 2.5.1.19
   Phosphoenolpyruvate + Shikimate 5-phosphate <-> 5-O-(1-Carboxyvinyl)-3-phosphoshikimate + Phosphate  (cytosol)

7. Chorismate synthase, EC 4.2.3.5
   5-O-(1-Carboxyvinyl)-3-phosphoshikimate -> Chorismate + Phosphate  (cytosol)

8. Chorismate mutase, EC 5.4.99.5
   Chorismate -> Prephenate  (cytosol)

9. Prephenate dehydratase, EC 4.2.1.91, 4.2.1.51
   H+ + Prephenate -> CO2 + H2O + Phenylpyruvate  (cytosol)

10. Phenylalanine transaminase, EC 2.6.1.5, 2.6.1.57, 2.6.1.9, 2.6.1.42, 2.6.1.58, 2.6.1.1
   2-Oxoglutarate + L_Phenylalanine <-> L_Glutamate + Phenylpyruvate  (cytosol)

11. Tyrosine transaminase, EC 2.6.1.9, 2.6.1.1, 2.6.1.57, 2.6.1.5
   2-Oxoglutarate + L_Tyrosine <-> 3-(4-Hydroxyphenyl)pyruvate + L_Glutamate  (cytosol)

12. Prephenate dehydrogenase  NADP, EC 1.3.1.13
   NADP+ + Prephenate -> 3-(4-Hydroxyphenyl)pyruvate + CO2 + NADPH  (cytosol)

Subsystem: Tyrosine, Tryptophan, and Phenylalanine Metabolism